A KEGG organism pathway
Organism: Alteromonas mediterranea DE1 (Prokaryotes > Bacteria > other Gammaproteobacteria > Alteromonas)
Derived from the reference map by orthology, which does not show that the pathway is active here.

Reaction sequence 1:
1. Acetyl-CoA <=> Acetyl phosphate. Acetyl-CoA + Orthophosphate <=> CoA + Acetyl phosphate (R00230, EC 2.3.1.8). Catalysed by phosphate acetyltransferase: amad1_07570.
2. Acetyl phosphate <=> Acetate. ATP + Acetate <=> ADP + Acetyl phosphate (R00315, EC 2.7.2.1). Catalysed by acetate kinase: amad1_07565, amad1_16660, amad1_16780.

Further reactions:
- L-Cysteate => Taurine. L-Cysteate <=> Taurine + CO2 (R01682, EC 4.1.1.15). Catalysed by glutamate decarboxylase: amad1_18420.
- L-Glutamate => 2-Oxoglutarate. L-Glutamate + NAD+ + H2O <=> 2-Oxoglutarate + Ammonia + NADH + H+ (R00243, EC 1.4.1.2). Catalysed by glutamate dehydrogenase: amad1_10745.
- Taurine => 5-L-Glutamyl-taurine. (5-L-Glutamyl)-peptide + Taurine <=> Peptide + 5-L-Glutamyl-taurine (R01687, EC 2.3.2.2). Catalysed by gamma-glutamyltranspeptidase / glutathione hydrolase: amad1_02165, amad1_02690, amad1_11420.
- L-Alanine <=> Pyruvate. L-Alanine + NAD+ + H2O <=> Pyruvate + Ammonia + NADH + H+ (R00396, EC 1.4.1.1). Catalysed by alanine dehydrogenase: amad1_11090.
- 3-Sulfino-L-alanine => Hypotaurine. 3-Sulfino-L-alanine <=> Hypotaurine + CO2 (R02466, EC 4.1.1.15). Catalysed by glutamate decarboxylase: amad1_18420.

The pathway described above: Taurine and hypotaurine metabolism - Alteromonas mediterranea DE1
KEGG pathway amaa00430
Class: Metabolism > Metabolism of other amino acids

Modules complete in this genome:
- Phosphate acetyltransferase-acetate kinase pathway, acetyl-CoA => acetate (M00579)
